# Fatty acid metabolism - Helicobacter pylori PeCan4
KEGG pathway hpc01212
Organism: Helicobacter pylori PeCan4 (Prokaryotes > Bacteria > Campylobacterota > Helicobacter)
Genes are placed on KEGG's reference pathway by orthology. The organism may not use every step.
Class: Pathway map

Fatty acid biosynthesis, elongation (module M00083, complete in this genome)
(1) Acetyl-[acyl-carrier protein] + Malonyl-[acyl-carrier protein] => Acetoacetyl-[acp]. Acetyl-[acyl-carrier protein] + Malonyl-[acyl-carrier protein] <=> Acetoacetyl-[acp] + CO2 + Acyl-carrier protein (R04355, EC 2.3.1.179). Catalysed by 3-oxoacyl-[acyl-carrier-protein] synthase II: HPPC_02765.
(2) Acetoacetyl-[acp] => (3R)-3-Hydroxybutanoyl-[acyl-carrier protein]. (3R)-3-Hydroxybutanoyl-[acyl-carrier protein] + NADP+ <=> Acetoacetyl-[acp] + NADPH + H+ (R04533, EC 1.1.1.100). Catalysed by 3-oxoacyl-[acyl-carrier protein] reductase: fabG (HPPC_02780).
(3) (3R)-3-Hydroxybutanoyl-[acyl-carrier protein] => But-2-enoyl-[acyl-carrier protein]. (3R)-3-Hydroxybutanoyl-[acyl-carrier protein] <=> But-2-enoyl-[acyl-carrier protein] + H2O (R04428, EC 4.2.1.59). Catalysed by 3-hydroxyacyl-[acyl-carrier-protein] dehydratase: fabZ (HPPC_06785).
(4) But-2-enoyl-[acyl-carrier protein] => Butyryl-[acp]. Butyryl-[acp] + NAD+ <=> But-2-enoyl-[acyl-carrier protein] + NADH + H+ (R04429, EC 1.3.1.9). Catalysed by enoyl-[acyl-carrier protein] reductase I: HPPC_00975. Alternatively: Butyryl-[acp] + NADP+ <=> But-2-enoyl-[acyl-carrier protein] + NADPH + H+ (R04430, EC 1.3.1.10). Catalysed by enoyl-[acyl-carrier protein] reductase I: HPPC_00975.
(5) Butyryl-[acp] + Malonyl-[acyl-carrier protein] => 3-Oxohexanoyl-[acp]. Butyryl-[acp] + Malonyl-[acyl-carrier protein] <=> 3-Oxohexanoyl-[acp] + CO2 + Acyl-carrier protein (R04952, EC 2.3.1.179). Catalysed by 3-oxoacyl-[acyl-carrier-protein] synthase II: HPPC_02765.
(6) 3-Oxohexanoyl-[acp] => (3R)-3-Hydroxyhexanoyl-[acyl-carrier protein]. (3R)-3-Hydroxyhexanoyl-[acyl-carrier protein] + NADP+ <=> 3-Oxohexanoyl-[acp] + NADPH + H+ (R04953, EC 1.1.1.100). Catalysed by 3-oxoacyl-[acyl-carrier protein] reductase: fabG.
(7) (3R)-3-Hydroxyhexanoyl-[acyl-carrier protein] => trans-Hex-2-enoyl-[acp]. (3R)-3-Hydroxyhexanoyl-[acyl-carrier protein] <=> trans-Hex-2-enoyl-[acp] + H2O (R04954, EC 4.2.1.59). Catalysed by 3-hydroxyacyl-[acyl-carrier-protein] dehydratase: fabZ.
(8) trans-Hex-2-enoyl-[acp] => Hexanoyl-[acp]. Hexanoyl-[acp] + NAD+ <=> trans-Hex-2-enoyl-[acp] + NADH + H+ (R04955, EC 1.3.1.9). Catalysed by enoyl-[acyl-carrier protein] reductase I: HPPC_00975. Alternatively: Hexanoyl-[acp] + NADP+ <=> trans-Hex-2-enoyl-[acp] + NADPH + H+ (R04956, EC 1.3.1.10). Catalysed by enoyl-[acyl-carrier protein] reductase I: HPPC_00975.
(9) Hexanoyl-[acp] + Malonyl-[acyl-carrier protein] => 3-Oxooctanoyl-[acp]. Hexanoyl-[acp] + Malonyl-[acyl-carrier protein] <=> 3-Oxooctanoyl-[acp] + CO2 + Acyl-carrier protein (R04957, EC 2.3.1.179). Catalysed by 3-oxoacyl-[acyl-carrier-protein] synthase II: HPPC_02765.
(10) 3-Oxooctanoyl-[acp] => (3R)-3-Hydroxyoctanoyl-[acyl-carrier protein]. (3R)-3-Hydroxyoctanoyl-[acyl-carrier protein] + NADP+ <=> 3-Oxooctanoyl-[acp] + NADPH + H+ (R04536, EC 1.1.1.100). Catalysed by 3-oxoacyl-[acyl-carrier protein] reductase: fabG.
(11) (3R)-3-Hydroxyoctanoyl-[acyl-carrier protein] => trans-Oct-2-enoyl-[acp]. (3R)-3-Hydroxyoctanoyl-[acyl-carrier protein] <=> trans-Oct-2-enoyl-[acp] + H2O (R04537, EC 4.2.1.59). Catalysed by 3-hydroxyacyl-[acyl-carrier-protein] dehydratase: fabZ.
(12) trans-Oct-2-enoyl-[acp] => Octanoyl-[acp]. Octanoyl-[acp] + NAD+ <=> trans-Oct-2-enoyl-[acp] + NADH + H+ (R04958, EC 1.3.1.9). Catalysed by enoyl-[acyl-carrier protein] reductase I: HPPC_00975. Alternatively: Octanoyl-[acp] + NADP+ <=> trans-Oct-2-enoyl-[acp] + NADPH + H+ (R04959, EC 1.3.1.10). Catalysed by enoyl-[acyl-carrier protein] reductase I: HPPC_00975.
(13) Octanoyl-[acp] + Malonyl-[acyl-carrier protein] => 3-Oxodecanoyl-[acp]. Octanoyl-[acp] + Malonyl-[acyl-carrier protein] <=> 3-Oxodecanoyl-[acp] + CO2 + Acyl-carrier protein (R04960, EC 2.3.1.179). Catalysed by 3-oxoacyl-[acyl-carrier-protein] synthase II: HPPC_02765.
(14) 3-Oxodecanoyl-[acp] => (3R)-3-Hydroxydecanoyl-[acyl-carrier protein]. (3R)-3-Hydroxydecanoyl-[acyl-carrier protein] + NADP+ <=> 3-Oxodecanoyl-[acp] + NADPH (R04534, EC 1.1.1.100). Catalysed by 3-oxoacyl-[acyl-carrier protein] reductase: fabG.
(15) (3R)-3-Hydroxydecanoyl-[acyl-carrier protein] => trans-Dec-2-enoyl-[acp]. (3R)-3-Hydroxydecanoyl-[acyl-carrier protein] <=> trans-Dec-2-enoyl-[acp] + H2O (R04535, EC 4.2.1.59). Catalysed by 3-hydroxyacyl-[acyl-carrier-protein] dehydratase: fabZ.
(16) trans-Dec-2-enoyl-[acp] => Decanoyl-[acp]. Decanoyl-[acp] + NAD+ <=> trans-Dec-2-enoyl-[acp] + NADH + H+ (R04961, EC 1.3.1.9). Catalysed by enoyl-[acyl-carrier protein] reductase I: HPPC_00975. Alternatively: Decanoyl-[acp] + NADP+ <=> trans-Dec-2-enoyl-[acp] + NADPH + H+ (R04962, EC 1.3.1.10). Catalysed by enoyl-[acyl-carrier protein] reductase I: HPPC_00975.
(17) Decanoyl-[acp] + Malonyl-[acyl-carrier protein] => 3-Oxododecanoyl-[acp]. Decanoyl-[acp] + Malonyl-[acyl-carrier protein] <=> 3-Oxododecanoyl-[acp] + CO2 + Acyl-carrier protein (R04963, EC 2.3.1.179). Catalysed by 3-oxoacyl-[acyl-carrier-protein] synthase II: HPPC_02765.
(18) 3-Oxododecanoyl-[acp] => (3R)-3-Hydroxydodecanoyl-[acyl-carrier protein]. (3R)-3-Hydroxydodecanoyl-[acyl-carrier protein] + NADP+ <=> 3-Oxododecanoyl-[acp] + NADPH + H+ (R04964, EC 1.1.1.100). Catalysed by 3-oxoacyl-[acyl-carrier protein] reductase: fabG.
(19) (3R)-3-Hydroxydodecanoyl-[acyl-carrier protein] => trans-Dodec-2-enoyl-[acp]. (3R)-3-Hydroxydodecanoyl-[acyl-carrier protein] <=> trans-Dodec-2-enoyl-[acp] + H2O (R04965, EC 4.2.1.59). Catalysed by 3-hydroxyacyl-[acyl-carrier-protein] dehydratase: fabZ.
(20) trans-Dodec-2-enoyl-[acp] => Dodecanoyl-[acyl-carrier protein]. Dodecanoyl-[acyl-carrier protein] + NAD+ <=> trans-Dodec-2-enoyl-[acp] + NADH + H+ (R04724, EC 1.3.1.9). Catalysed by enoyl-[acyl-carrier protein] reductase I: HPPC_00975. Alternatively: Dodecanoyl-[acyl-carrier protein] + NADP+ <=> trans-Dodec-2-enoyl-[acp] + NADPH + H+ (R04725, EC 1.3.1.10). Catalysed by enoyl-[acyl-carrier protein] reductase I: HPPC_00975.
(21) Dodecanoyl-[acyl-carrier protein] + Malonyl-[acyl-carrier protein] => 3-Oxotetradecanoyl-[acp]. Dodecanoyl-[acyl-carrier protein] + Malonyl-[acyl-carrier protein] <=> 3-Oxotetradecanoyl-[acp] + CO2 + Acyl-carrier protein (R04726, EC 2.3.1.179). Catalysed by 3-oxoacyl-[acyl-carrier-protein] synthase II: HPPC_02765.
(22) 3-Oxotetradecanoyl-[acp] => (3R)-3-Hydroxytetradecanoyl-[acyl-carrier protein]. (3R)-3-Hydroxytetradecanoyl-[acyl-carrier protein] + NADP+ <=> 3-Oxotetradecanoyl-[acp] + NADPH + H+ (R04566, EC 1.1.1.100). Catalysed by 3-oxoacyl-[acyl-carrier protein] reductase: fabG.
(23) (3R)-3-Hydroxytetradecanoyl-[acyl-carrier protein] => trans-Tetradec-2-enoyl-[acp]. (3R)-3-Hydroxytetradecanoyl-[acyl-carrier protein] <=> trans-Tetradec-2-enoyl-[acp] + H2O (R04568, EC 4.2.1.59). Catalysed by 3-hydroxyacyl-[acyl-carrier-protein] dehydratase: fabZ.
(24) trans-Tetradec-2-enoyl-[acp] => Tetradecanoyl-[acp]. Tetradecanoyl-[acp] + NAD+ <=> trans-Tetradec-2-enoyl-[acp] + NADH + H+ (R04966, EC 1.3.1.9). Catalysed by enoyl-[acyl-carrier protein] reductase I: HPPC_00975. Alternatively: Tetradecanoyl-[acp] + NADP+ <=> trans-Tetradec-2-enoyl-[acp] + NADPH + H+ (R04967, EC 1.3.1.10). Catalysed by enoyl-[acyl-carrier protein] reductase I: HPPC_00975.
(25) Tetradecanoyl-[acp] + Malonyl-[acyl-carrier protein] => 3-Oxohexadecanoyl-[acp]. Tetradecanoyl-[acp] + Malonyl-[acyl-carrier protein] <=> 3-Oxohexadecanoyl-[acp] + CO2 + Acyl-carrier protein (R04968, EC 2.3.1.179). Catalysed by 3-oxoacyl-[acyl-carrier-protein] synthase II: HPPC_02765.
(26) 3-Oxohexadecanoyl-[acp] => (3R)-3-Hydroxypalmitoyl-[acyl-carrier protein]. (3R)-3-Hydroxypalmitoyl-[acyl-carrier protein] + NADP+ <=> 3-Oxohexadecanoyl-[acp] + NADPH + H+ (R04543, EC 1.1.1.100). Catalysed by 3-oxoacyl-[acyl-carrier protein] reductase: fabG.
(27) (3R)-3-Hydroxypalmitoyl-[acyl-carrier protein] => trans-Hexadec-2-enoyl-[acp]. (3R)-3-Hydroxypalmitoyl-[acyl-carrier protein] <=> trans-Hexadec-2-enoyl-[acp] + H2O (R04544, EC 4.2.1.59). Catalysed by 3-hydroxyacyl-[acyl-carrier-protein] dehydratase: fabZ.
(28) trans-Hexadec-2-enoyl-[acp] => Hexadecanoyl-[acp]. Hexadecanoyl-[acp] + NAD+ <=> trans-Hexadec-2-enoyl-[acp] + NADH + H+ (R04969, EC 1.3.1.9). Catalysed by enoyl-[acyl-carrier protein] reductase I: HPPC_00975. Alternatively: Hexadecanoyl-[acp] + NADP+ <=> trans-Hexadec-2-enoyl-[acp] + NADPH + H+ (R04970, EC 1.3.1.10). Catalysed by enoyl-[acyl-carrier protein] reductase I: HPPC_00975.

Fatty acid biosynthesis, initiation (module M00082, complete in this genome)
(1) Acetyl-CoA => Malonyl-CoA. ATP + Acetyl-CoA + HCO3- <=> ADP + Orthophosphate + Malonyl-CoA (R00742, EC 6.4.1.2). Catalysed by acetyl-CoA carboxylase, biotin carboxylase subunit: HPPC_05265; acetyl-CoA carboxylase carboxyl transferase subunit alpha: HPPC_02760; acetyl-CoA carboxylase carboxyl transferase subunit beta: HPPC_04800; acetyl-CoA carboxylase biotin carboxyl carrier protein: HPPC_05260.
(2) Malonyl-CoA => Malonyl-[acyl-carrier protein]. Malonyl-CoA + Acyl-carrier protein <=> CoA + Malonyl-[acyl-carrier protein] (R01626, EC 2.3.1.39). Catalysed by [acyl-carrier-protein] S-malonyltransferase: HPPC_00455.
(3) From the substrate of step 1: Acetyl-CoA => Acetyl-[acyl-carrier protein]. Reaction R01624. No gene is listed for this step.
(4) Acetyl-[acyl-carrier protein] + Malonyl-[acyl-carrier protein] => Acetoacetyl-[acp]. Reaction R04355 (HPPC_02765), as in step 1 of module M00083.
Alternative to steps 3-4: Acetyl-CoA + Malonyl-[acyl-carrier protein] => Acetoacetyl-[acp]. Acetyl-CoA + Malonyl-[acyl-carrier protein] <=> Acetoacetyl-[acp] + CoA + CO2 (R10707, EC 2.3.1.180). Catalysed by 3-oxoacyl-[acyl-carrier-protein] synthase III: HPPC_01010.

Further reactions
3-Oxohexanoyl-CoA <=> Butanoyl-CoA + Acetyl-CoA. Acetyl-CoA + Butanoyl-CoA <=> CoA + 3-Oxohexanoyl-CoA (R01177, EC 2.3.1.9). Catalysed by acetyl-CoA C-acetyltransferase: HPPC_03330.
Acetoacetyl-CoA <=> Acetyl-CoA. 2 Acetyl-CoA <=> CoA + Acetoacetyl-CoA (R00238, EC 2.3.1.9). Catalysed by acetyl-CoA C-acetyltransferase: HPPC_03330.
Hexadecanoyl-[acp] => 3-Oxostearoyl-[acp]. Hexadecanoyl-[acp] + Malonyl-[acyl-carrier protein] <=> 3-Oxostearoyl-[acp] + Acyl-carrier protein + CO2 (R07762, EC 2.3.1.179). Catalysed by 3-oxoacyl-[acyl-carrier-protein] synthase II: HPPC_02765.
3-Oxostearoyl-[acp] => (3R)-3-Hydroxyoctadecanoyl-[acyl-carrier protein]. 3-Oxostearoyl-[acp] + NADPH + H+ <=> (3R)-3-Hydroxyoctadecanoyl-[acyl-carrier protein] + NADP+ (R07763, EC 1.1.1.100). Catalysed by 3-oxoacyl-[acyl-carrier protein] reductase: fabG.
(3R)-3-Hydroxyoctadecanoyl-[acyl-carrier protein] => (2E)-Octadecenoyl-[acp]. (3R)-3-Hydroxyoctadecanoyl-[acyl-carrier protein] <=> (2E)-Octadecenoyl-[acp] + H2O (R07764, EC 2.3.1.-, 4.2.1.-). Catalysed by 3-hydroxyacyl-[acyl-carrier-protein] dehydratase: fabZ.
(2E)-Octadecenoyl-[acp] => Octadecanoyl-[acyl-carrier protein]. (2E)-Octadecenoyl-[acp] + NADH + H+ <=> Octadecanoyl-[acyl-carrier protein] + NAD+ (R07765, EC 1.3.1.9). Catalysed by enoyl-[acyl-carrier protein] reductase I: HPPC_00975.

Modules complete in this genome
Fatty acid biosynthesis, initiation (M00082)
Fatty acid biosynthesis, elongation (M00083)
